One subsystem of SRR9220674.asm1 (Gibbons-Lab/2021_microbiome_course_data), a genome-scale metabolic model of an organism or community that the file does not name: 8 reactions and 16 genes.
The model file names no subsystems; reactions are grouped by the subsystem or pathway that their identifiers have in BiGG, VMH, KEGG or MetaCyc, so a group may be only a fragment of its pathway.

- L-Glutamine + H2O => L-Glutamate + Ammonium in the periplasm. Glutaminase (EC 1.4.1.13, 1.4.7.1, 3.5.1.2, 3.5.1.38, 4.3.3.6, 6.3.4.2, 6.3.5.2, 6.3.5.4, 6.3.5.5), encoded by k141_81_7.
- N-Acetyl-D-glucosamine 1-phosphate + H+ + UTP <=> Diphosphate + UDP-N-acetyl-D-galactosamine in the cytosol. UDP N acetylglucosamine diphosphorylase (EC 2.7.7.23), encoded by k141_56_26.
- ATP + L-Glutamate + Ammonium => ADP + L-Glutamine + H+ + Phosphate in the cytosol. Glutamine synthetase (EC 6.3.1.2), encoded by k141_78_10.
- L-Glutamine + H2O => L-Glutamate + Ammonium in the cytosol. Glutaminase (EC 1.4.1.13, 1.4.7.1, 3.5.1.2, 3.5.1.38, 4.3.3.6, 6.3.4.2, 6.3.5.2, 6.3.5.4, 6.3.5.5), encoded by k141_46_12 or k141_56_30 or k141_56_46 or k141_56_47 or k141_81_6 or (k141_32_57 and k141_32_59).
- L-Glutamate + H2O + NAD+ <=> 2-Oxoglutarate + H+ + NADH + Ammonium in the cytosol. Glutamate dehydrogenase  NAD (EC 1.4.1.2, 1.4.1.3, 1.4.1.4), encoded by k141_48_20.
- L-Glutamate + H2O + NADP+ <=> 2-Oxoglutarate + H+ + NADPH + Ammonium in the cytosol. Glutamate dehydrogenase (NADP) (EC 1.4.1.13, 1.4.1.3, 1.4.1.4), encoded by k141_48_20 or (k141_3_20 and k141_56_30).
- 2-Oxoglutarate + L-Glutamine + H+ + NADH => 2 L-Glutamate + NAD+ in the cytosol. Glutamate synthase  NADH2 (EC 1.4.1.14), encoded by k141_3_20 or k141_56_30 or k141_79_43 or (k141_3_20 and k141_3_21) or (k141_3_20 and k141_48_40).
- 2-Oxoglutarate + L-Glutamine + H+ + NADPH => 2 L-Glutamate + NADP+ in the cytosol. Glutamate synthase (NADPH) (EC 1.4.1.13), encoded by k141_3_20 or k141_52_7 or k141_56_30 or k141_79_43 or (k141_3_20 and k141_3_21) or (k141_3_20 and k141_56_30).

Subsystem: Glutamate metabolism